Cardiolipin Biosynthesis CL(i-13:0/a-17:0/i-16:0/i-17:0)[rac] (SMP0421111)

Organism: Mus musculus
Category: Metabolite Pathway / Metabolic

Summary:
Cardiolipin (CL) is an important component of the inner mitochondrial membrane where it constitutes about 20% of the total lipid composition. It is essential for the optimal function of numerous enzymes that are involved in mitochondrial energy metabolism (Wikipedia). Cardiolipin biosynthesis occurs mainly in the mitochondria, but there also exists an alternative synthesis route for CDP-diacylglycerol that takes place in the endoplasmic reticulum. This second route may supplement this pathway. All membrane-localized enzymes are coloured dark green in the image. First, dihydroxyacetone phosphate (or glycerone phosphate) from glycolysis is used by the cytosolic enzyme glycerol-3-phosphate dehydrogenase [NAD(+)] to synthesize sn-glycerol 3-phosphate. Second, the mitochondrial outer membrane enzyme glycerol-3-phosphate acyltransferase esterifies an acyl-group to the sn-1 position of sn-glycerol 3-phosphate to form 1-acyl-sn-glycerol 3-phosphate (lysophosphatidic acid or LPA). Third, the enzyme 1-acyl-sn-glycerol-3-phosphate acyltransferase converts LPA into phosphatidic acid (PA or 1,2-diacyl-sn-glycerol 3-phosphate) by esterifying an acyl-group to the sn-2 position of the glycerol backbone. PA is then transferred to the inner mitochondrial membrane to continue cardiolipin synthesis. Fourth, magnesium-dependent phosphatidate cytidylyltransferase catalyzes the conversion of PA into CDP-diacylglycerol. Fifth, CDP-diacylglycerol--glycerol-3-phosphate 3-phosphatidyltransferase synthesizes phosphatidylglycerophosphate (PGP). Sixth, phosphatidylglycerophosphatase and protein-tyrosine phosphatase dephosphorylates PGP to form phosphatidylglycerol (PG). Last, cardiolipin synthase catalyzes the synthesis of cardiolipin by transferring a phosphatidyl group from a second CDP-diacylglycerol to PG. It requires a divalent metal cation cofactor.

References:
PMID 3027100, PMID 3755721, PMID 3015943, PMID 1721057, PMID 16682971, PMID 16141072